Path2Models BMID000000140518: Fatty acid elongation
Organism: Escherichia coli O8 (strain IAI1)
25 reactions and 16 genes.
The model assigns no subsystems; reactions are grouped by the KEGG pathway of their KEGG reaction, so a group may be only a fragment of its pathway. Arrows are two-way because the pipeline did not curate directions.

1. butanoyl-CoA:acetyl-CoA C-butanoyltransferase, EC 2.3.1.155, 2.3.1.16, 2.3.1.9
   CoA + 3-oxohexanoyl-CoA ⇌ acetyl-CoA(4-) + butanoyl-CoA  (intracellular)
   Genes: ECIAI1_1489 or ECIAI1_2954 or ECIAI1_2419 or ECIAI1_4038
   KEGG R01177

2. Hexanoyl-CoA:acetyl-CoA C-acyltransferase, EC 2.3.1.155, 2.3.1.16, 2.3.1.9
   CoA + 3-oxooctanoyl-CoA ⇌ acetyl-CoA(4-) + hexanoyl-CoA  (intracellular)
   Genes: ECIAI1_2419 or ECIAI1_4038
   KEGG R04747

3. Octanoyl-CoA:acetyl-CoA C-acyltransferase, EC 2.3.1.155, 2.3.1.16, 2.3.1.9
   CoA + 3-oxodecanoyl-CoA ⇌ acetyl-CoA(4-) + octanoyl-CoA(4-)  (intracellular)
   Genes: ECIAI1_2419 or ECIAI1_4038
   KEGG R03778

4. Decanoyl-CoA:acetyl-CoA C-acyltransferase, EC 2.3.1.155, 2.3.1.16, 2.3.1.9
   CoA + 3-oxolauroyl-CoA ⇌ acetyl-CoA(4-) + decanoyl-CoA  (intracellular)
   Genes: ECIAI1_2419 or ECIAI1_4038
   KEGG R04742

5. Lauroyl-CoA:acetyl-CoA C-acyltransferase, EC 2.3.1.155, 2.3.1.16, 2.3.1.9
   CoA + 3-oxotetradecanoyl-CoA ⇌ acetyl-CoA(4-) + lauroyl-CoA(4-)  (intracellular)
   Genes: ECIAI1_2419 or ECIAI1_4038
   KEGG R03858

6. myristoyl-CoA:acetylCoA C-myristoyltransferase, EC 2.3.1.155, 2.3.1.16, 2.3.1.9
   CoA + 3-oxopalmitoyl-CoA(4-) ⇌ acetyl-CoA(4-) + myristoyl-CoA(4-)  (intracellular)
   Genes: ECIAI1_2419 or ECIAI1_4038
   KEGG R03991

7. trans-Tetradec-2-enoyl-CoA reductase, EC 1.3.1.38, 1.3.1.8
   H(+) + NADPH + trans-tetradec-2-enoyl-CoA ⇌ myristoyl-CoA(4-) + NADP(+)  (intracellular)
   Genes: ECIAI1_0261
   KEGG R03989

8. hexadecanoyl-CoA:NADP+ trans-2-oxidoreductase, EC 1.3.1.38, 1.3.1.8
   H(+) + (E)-hexadec-2-enoyl-CoA + NADPH ⇌ NADP(+) + palmitoyl-CoA  (intracellular)
   Genes: ECIAI1_0261
   KEGG R01278

9. trans-Dodec-2-enoyl-CoA reductase, EC 1.3.1.38, 1.3.1.8
   H(+) + NADPH + trans-dodec-2-enoyl-CoA(4-) ⇌ lauroyl-CoA(4-) + NADP(+)  (intracellular)
   Genes: ECIAI1_0261
   KEGG R03856

10. trans-Dec-2-enoyl-CoA reductase, EC 1.3.1.38, 1.3.1.8
   H(+) + trans-dec-2-enoyl-CoA + NADPH ⇌ decanoyl-CoA + NADP(+)  (intracellular)
   Genes: ECIAI1_0261
   KEGG R04753

11. trans-Oct-2-enoyl-CoA reductase, EC 1.3.1.38, 1.3.1.8
   H(+) + NADPH + trans-oct-2-enoyl-CoA ⇌ octanoyl-CoA(4-) + NADP(+)  (intracellular)
   Genes: ECIAI1_0261
   KEGG R03776

12. trans-Hex-2-enoyl-CoA reductase, EC 1.3.1.38, 1.3.1.8
   H(+) + NADPH + trans-hex-2-enoyl-CoA ⇌ NADP(+) + hexanoyl-CoA  (intracellular)
   Genes: ECIAI1_0261
   KEGG R06985

13. Palmitoyl-CoA hydrolase, EC 3.1.2.2, 3.1.2.22
   H2O + palmitoyl-CoA ⇌ H(+) + palmitate + CoA  (intracellular)
   Genes: ECIAI1_1273 or ECIAI1_0456 or ECIAI1_0497 or ECIAI1_1874 or MetaCyc_GJ84_715_MONOMER or MetaCyc_GJ84_1288_MONOMER or MetaCyc_GJ84_2366_MONOMER
   KEGG R01274

14. (S)-hydroxyhexanoyl-CoA:NAD+ oxidoreductase, EC 1.1.1.211, 1.1.1.35
   H(+) + NADH(2-) + 3-oxohexanoyl-CoA ⇌ (S)-3-hydroxyhexanoyl-CoA + NAD(+)  (intracellular)
   Genes: ECIAI1_2418 or ECIAI1_4039
   KEGG R04748

15. (S)-Hydroxyhexanoyl-CoA hydro-lyase, EC 4.2.1.-, 4.2.1.17, 4.2.1.74
   H2O + trans-hex-2-enoyl-CoA ⇌ (S)-3-hydroxyhexanoyl-CoA  (intracellular)
   Genes: ECIAI1_1393 or ECIAI1_2418 or ECIAI1_4039
   KEGG R04749

16. (S)-hydroxyoctanoyl-CoA:NAD+ oxidoreductase, EC 1.1.1.211, 1.1.1.35
   H(+) + NADH(2-) + 3-oxooctanoyl-CoA ⇌ (S)-3-hydroxyoctanoyl-CoA + NAD(+)  (intracellular)
   Genes: ECIAI1_2418 or ECIAI1_4039
   KEGG R04745

17. (S)-Hydroxyoctanoyl-CoA hydro-lyase, EC 4.2.1.17, 4.2.1.74
   H2O + trans-oct-2-enoyl-CoA ⇌ (S)-3-hydroxyoctanoyl-CoA  (intracellular)
   Genes: ECIAI1_1393 or ECIAI1_2418 or ECIAI1_4039
   KEGG R04746

18. (S)-hydroxydecanoyl-CoA:NAD+ oxidoreductase, EC 1.1.1.211, 1.1.1.35
   H(+) + NADH(2-) + 3-oxodecanoyl-CoA ⇌ (S)-3-hydroxydecanoyl-CoA + NAD(+)  (intracellular)
   Genes: ECIAI1_2418 or ECIAI1_4039
   KEGG R04743

19. (S)-Hydroxydecanoyl-CoA hydro-lyase, EC 4.2.1.17, 4.2.1.74
   H2O + trans-dec-2-enoyl-CoA ⇌ (S)-3-hydroxydecanoyl-CoA  (intracellular)
   Genes: ECIAI1_1393 or ECIAI1_2418 or ECIAI1_4039 or MetaCyc_GJ84_1407_MONOMER
   KEGG R04744

20. (S)-3-hydroxydodecanoyl-CoA:NAD+ oxidoreductase, EC 1.1.1.211, 1.1.1.35
   H(+) + NADH(2-) + 3-oxolauroyl-CoA ⇌ (S)-3-hydroxylauroyl-CoA + NAD(+)  (intracellular)
   Genes: ECIAI1_2418 or ECIAI1_4039
   KEGG R04741

21. (S)-3-Hydroxydodecanoyl-CoA hydro-lyase, EC 4.2.1.17, 4.2.1.74
   H2O + trans-dodec-2-enoyl-CoA(4-) ⇌ (S)-3-hydroxylauroyl-CoA  (intracellular)
   Genes: ECIAI1_1393 or ECIAI1_2418 or ECIAI1_4039
   KEGG R04170

22. (S)-3-Hydroxytetradecanoyl-CoA:NAD+ oxidoreductase, EC 1.1.1.211, 1.1.1.35
   H(+) + NADH(2-) + 3-oxotetradecanoyl-CoA ⇌ (S)-3-hydroxytetradecanoyl-CoA + NAD(+)  (intracellular)
   Genes: ECIAI1_2418 or ECIAI1_4039
   KEGG R04739

23. (S)-3-Hydroxytetradecanoyl-CoA hydro-lyase, EC 4.2.1.17, 4.2.1.74
   H2O + trans-tetradec-2-enoyl-CoA ⇌ (S)-3-hydroxytetradecanoyl-CoA  (intracellular)
   Genes: ECIAI1_1393 or ECIAI1_2418 or ECIAI1_4039
   KEGG R04740

24. (S)-3-Hydroxyhexadecanoyl-CoA:NAD+ oxidoreductase, EC 1.1.1.211, 1.1.1.35
   H(+) + NADH(2-) + 3-oxopalmitoyl-CoA(4-) ⇌ NAD(+) + (S)-3-hydroxypalmitoyl-CoA  (intracellular)
   Genes: ECIAI1_2418 or ECIAI1_4039
   KEGG R04737

25. (S)-3-Hydroxyhexadecanoyl-CoA hydro-lyase, EC 4.2.1.17, 4.2.1.74
   H2O + (E)-hexadec-2-enoyl-CoA ⇌ (S)-3-hydroxypalmitoyl-CoA  (intracellular)
   Genes: ECIAI1_1393 or ECIAI1_2418 or ECIAI1_4039
   KEGG R04738